Path2Models BMID000000141275: Porphyrin and chlorophyll metabolism
Organism: Mycoplasma penetrans (strain HF-2)
6 reactions and 4 genes.
The model assigns no subsystems; reactions are grouped by the KEGG pathway of their KEGG reaction, so a group may be only a fragment of its pathway. Arrows are two-way because the pipeline did not curate directions.

reaction | equation | compartment | EC | gene rule | PMID
L-glutamate:tRNA(Glu) ligase (AMP-forming) | ATP + L-glutamate + tRNA(Glu) ⇌ diphosphate(3-) + AMP + L-glutamyl-tRNA(Glu) | intracellular | 6.1.1.17, 6.1.1.24 | MYPE10370 or MetaCyc_GJBP_1064_MONOMER | -
protoheme ferro-lyase (protoporphyrin-forming) | 2 H(+) + heme b ⇌ Fe(2+) + Protoporphyrin | intracellular | 4.99.1.1 | - | -
protoporphyrinogen-IX:oxygen oxidoreductase | 3 hydrogen peroxide + Protoporphyrin ⇌ protoporphyrinogen(2-) + 3 dioxygen | intracellular | 1.3.3.4 | - | -
Coproporphyrinogen:oxygen oxidoreductase(decarboxylating) | 2 H(+) + dioxygen + coproporphyrinogen III(4-) ⇌ 2 CO(2) + 2 H2O + protoporphyrinogen(2-) | intracellular | 1.3.3.3 | MYPE5010 or MetaCyc_GJBP_527_MONOMER | -
coproporphyrinogen-III:S-adenosyl-L-methionine oxidoreductase(decarboxylating) | 2 CO(2) + 2 5'-deoxyadenosine + protoporphyrinogen(2-) + 2 L-methionine zwitterion ⇌ 2 S-adenosyl-L-methionine + coproporphyrinogen III(4-) | intracellular | 1.3.99.22 | MYPE5010 or MetaCyc_GJBP_527_MONOMER | -
Uroporphyrinogen-III carboxy-lyase | 4 H(+) + uroporphyrinogen III(8-) ⇌ 4 CO(2) + coproporphyrinogen III(4-) | intracellular | 4.1.1.37 | - | -

Genes: MYPE5010, MetaCyc_GJBP_527_MONOMER, MYPE10370, MetaCyc_GJBP_1064_MONOMER